One subsystem of P1_A9 (Mvgnu/glyclact), a genome-scale metabolic model of an organism or community that the file does not name: 13 reactions and 1 gene.
The model file names no subsystems; reactions are grouped by the subsystem or pathway that their identifiers have in BiGG, VMH, KEGG or MetaCyc, so a group may be only a fragment of its pathway.

reaction | equation | compartment | EC | gene rule | PMID
Aminopeptidase  Ala His | L alaninylhistidine + H2O => L-Alanine + L-Histidine | cytosol | - | OCCDPDAO_04320 | -
Aminopeptidase  Ala Leu | L alaninylleucine + H2O => L-Alanine + L-Leucine | cytosol | - | OCCDPDAO_04320 | -
Hydrolysis of Leucylleucine in the small intestine for cellular uptake | H2O + Leucylleucine <=> 2 L-Leucine | cytosol | 3.4.13 | OCCDPDAO_04320 | -
Aminopeptidase  Ala Thr | L alaninylthreonine + H2O => L-Alanine + L-Threonine | cytosol | - | OCCDPDAO_04320 | -
Aminopeptidase  Ala Trp | L alaninyltryptophan + H2O => L-Alanine + L-Tryptophan | cytosol | - | OCCDPDAO_04320 | -
Aminopeptidase  Gly Gln | L glycinylglutamine + H2O => L-Glutamine + Glycine | cytosol | - | OCCDPDAO_04320 | -
Aminopeptidase  Gly Glu | L glycinylglutamate + H2O => L-Glutamate + Glycine | cytosol | - | OCCDPDAO_04320 | -
Aminopeptidase  Gly Met | L Glycinylmethionine + H2O => Glycine + L-Methionine | cytosol | - | OCCDPDAO_04320 | -
Aminopeptidase  Gly Ser | L glycinylserine + H2O => Glycine + L-Serine | cytosol | - | OCCDPDAO_04320 | -
Aminopeptidase  His Gly | H2O + L histidinylglycine => Glycine + L-Histidine | cytosol | - | OCCDPDAO_04320 | -
Aminopeptidase  His His | H2O + L histidinylhistidine => 2 L-Histidine | cytosol | - | OCCDPDAO_04320 | -
Hydrolysis of glycylycine for uptake | Glycylglycine + H2O => 2 Glycine | cytosol | - | OCCDPDAO_04320 | -
Hydrolysis of glycylphenylalanine | Glycylphenylalanine + H2O => Glycine + L-Phenylalanine | cytosol | 3.4.11.2 | OCCDPDAO_04320 | -

Subsystem: Alternate Carbon and Nitrogen source, Dipeptide Metabolism